One subsystem of AGORA2 Bacillus cereus VD169, a genome-scale metabolic model of Bacillus cereus VD169, version 2.01: 3 reactions and 4 genes.

reaction | equation | compartment | EC | gene rule | PMID
D-glycero-D-manno-heptose 1,7-bisphosphate phosphatase | D-Glycero-D-manno-heptose 1,7-bisphosphate + Water -> D-Glycero-D-manno-heptose 1-phosphate + hydrogenphosphate | cytosol | 3.1.3.82, 3.1.3.83 | IKA_RS10020 | -
3-deoxy-manno-octulosonate cytidylyltransferase | CTP + 3-Deoxy-D-manno-2-octulosonate -> CMP-3-deoxy-D-manno-octulosonate + Diphosphate | cytosol | 2.7.7.38 | IKA_RS17810 or WP_000813592.1 | -
dTDP-4-dehydrorhamnose reductase, reversible | dTDP-4-dehydro-6-deoxy-L-mannose(2-) + proton + Nicotinamide adenine dinucleotide phosphate - reduced <-> dTDP-L-rhamnose + Nicotinamide adenine dinucleotide phosphate | cytosol | 1.1.1.133 | IKA_RS05605 or IKA_RS05605 | -

Genes: IKA_RS10020, IKA_RS17810, WP_000813592.1, IKA_RS05605

Subsystem: Lipopolysaccharide biosynthesis